De Novo Triacylglycerol Biosynthesis TG(14:0/14:1(9Z)/20:4(5Z,8Z,11Z,14Z)) (SMP0063945, PW064955)

Organism: Mus musculus
Category: Metabolic
Propagated by homology from PW017275

Summary:
A triglyceride (TG, triacylglycerol, TAG, or triacylglyceride) is an ester derived from glycerol and three fatty acids. Triglycerides are the main constituents of body fat in humans and other animals, as well as vegetable fat. They are also present in the blood to enable the bidirectional transference of adipose fat and blood glucose from the liver, and are a major component of human skin oils (Wikipedia). De novo biosynthesis of triglycerides is also known as the phosphatidic acid pathway, and it is mainly associated with the liver and adipose tissue. All membrane-localized enzymes are coloured dark green in the image. First, dihydroxyacetone phosphate (or glycerone phosphate) from glycolysis is used by the cytosolic enzyme glycerol-3-phosphate dehydrogenase [NAD(+)] to synthesize sn-glycerol 3-phosphate. Second, the mitochondrial outer membrane enzyme glycerol-3-phosphate acyltransferase esterifies an acyl-group to the sn-1 position of sn-glycerol 3-phosphate to form 1-acyl-sn-glycerol 3-phosphate (lysophosphatidic acid or LPA). The next three steps are localized to the endoplasmic reticulum membrane. The enzyme 1-acyl-sn-glycerol-3-phosphate acyltransferase converts LPA into phosphatidic acid (1,2-diacyl-sn-glycerol 3-phosphate) by esterifying an acyl-group to the sn-2 position of the glycerol backbone. Next, magnesium-dependent phosphatidate phosphatase catalyzes the conversion of phosphatidic acid into diacylglycerol. Last, the enzyme diacylglycerol O-acyltransferase synthesizes triacylglycerol from diacylglycerol and a fatty acyl-CoA.

Proteins:
Diacylglycerol O-acyltransferase 1 (Dgat1, Q9Z2A7); Glycerol-3-phosphate acyltransferase 1, mitochondrial (Gpam, Q61586); Phosphatidate phosphatase LPIN1 (Lpin1, Q91ZP3); 1-acyl-sn-glycerol-3-phosphate acyltransferase beta (Agpat2, Q8K3K7); Glycerol-3-phosphate dehydrogenase [NAD(+)], cytoplasmic (Gpd1, P13707)

Metabolites:
Arachidonyl-CoA; Coenzyme A; DG(14:0/14:1(9Z)/0:0); Dihydroxyacetone phosphate; Glycerol 3-phosphate; Hydrogen Ion; LPA(14:0/0:0); Myristoleoyl-CoA; NAD; NADH; PA(14:0/14:1(9Z)); Phosphate; TG(14:0/14:1(9Z)/20:4(5Z,8Z,11Z,14Z)); Tetradecanoyl-CoA; Water

Reactions and transport:
1. NADH + Dihydroxyacetone phosphate + Hydrogen Ion => NAD + Glycerol 3-phosphate; enzyme: Glycerol-3-phosphate dehydrogenase [NAD(+)], cytoplasmic (Gpd1)
2. Tetradecanoyl-CoA + Glycerol 3-phosphate => Coenzyme A + LPA(14:0/0:0); enzyme: Glycerol-3-phosphate acyltransferase 1, mitochondrial (Gpam)
3. Transport: LPA(14:0/0:0) [Mitochondrial Outer Membrane] => LPA(14:0/0:0) [Endoplasmic Reticulum Membrane]
4. LPA(14:0/0:0) + Myristoleoyl-CoA => Coenzyme A + PA(14:0/14:1(9Z)); enzyme: 1-acyl-sn-glycerol-3-phosphate acyltransferase beta (Agpat2)
5. PA(14:0/14:1(9Z)) + Water => DG(14:0/14:1(9Z)/0:0) + Phosphate; enzyme: Phosphatidate phosphatase LPIN1 (Lpin1)
6. Arachidonyl-CoA + DG(14:0/14:1(9Z)/0:0) => Coenzyme A + TG(14:0/14:1(9Z)/20:4(5Z,8Z,11Z,14Z)); enzyme: Diacylglycerol O-acyltransferase 1 (Dgat1)

Linked pathways:
Glycolysis via Dihydroxyacetone phosphate

References:
PMID 8944226